starch degradation I in an organism or community that the file does not name
Subsystem of filtered-Reactions.tbl (DriesClose/Validation-PaRMMoSaHN), a genome-scale metabolic model of an organism or community that the file does not name. It holds 9 reactions and 1 gene.

1. sucrose glucohydrolase, EC 3.2.1.20
   H2O + Sucrose → D-Glucose + D-Fructose  (cytosol)
   Genes: OCPOBL_27615

2. Maltodextrin glucosidase (maltotriose), EC 3.2.1.20
   H2O + Amylotriose → Maltose + D-Glucose  (cytosol)
   Genes: OCPOBL_27615

3. maltose glucohydrolase, EC 3.2.1.20
   H2O + Maltose → 2 D-Glucose  (cytosol)
   Genes: OCPOBL_27615

4. Maltodextrin glucosidase (dextrin), EC 3.2.1.20
   5 H2O + Dextrin → 6 D-Glucose  (cytosol)
   Genes: OCPOBL_27615

5. maltose glucohydrolase, EC 3.2.1.20
   H2O + alpha-Maltose → 2 ALPHA-D-GLUCOSE  (cytosol)
   Genes: OCPOBL_27615

6. maltose glucohydrolase, EC 3.2.1.20
   H2O + beta-Maltose → 2 ALPHA-D-GLUCOSE  (cytosol)
   Genes: OCPOBL_27615

7. sucrose glucohydrolase, EC 3.2.1.20
   H2O + Sucrose → beta-D-Glucose + D-Fructose  (cytosol)
   Genes: OCPOBL_27615

8. sucrose glucohydrolase, EC 3.2.1.20
   H2O + Sucrose → D-Fructose + ALPHA-D-GLUCOSE  (cytosol)
   Genes: OCPOBL_27615

9. maltodextrin glucosidase, EC 3.2.1.20
   3 H2O + Maltodextrin → 4 D-Glucose  (cytosol)
   Genes: OCPOBL_27615